Alanine, aspartate and glutamate metabolism in Megamonas hypermegale ART12/1
Subsystem of 657316.3 (emmamglass/Bacterial_Pathogens_GENRE_Database), a genome-scale metabolic model of Megamonas hypermegale ART12/1. It holds 16 reactions and 29 genes.
The model file names no subsystems; reactions are grouped by the subsystem or pathway that their identifiers have in BiGG, VMH, KEGG or MetaCyc, so a group may be only a fragment of its pathway.
Gene identifiers with a prefix, such as mhg:MHY_27860, appear to be sequence matches in KEGG and can belong to other species.

- H2O + NAD + L-Alanine <-> NADH + NH3 + Pyruvate + H+ in the cytosol. L-Alanine:NAD+ oxidoreductase (deaminating) (EC 1.4.1.1), encoded by mhg:MHY_27860.
- 2-Oxosuccinamate + H2O <-> NH3 + Oxaloacetate in the cytosol. 2-Oxosuccinamate amidohydrolase (EC 3.5.1.-, 3.5.1.3), encoded by mfun:GXM21_05170.
- 2-Oxoglutarate + L-Aspartate <-> L-Glutamate + Oxaloacetate in the cytosol. 2-oxoglutarate-glutamate aminotransferase (EC 2.6.1.1), encoded by mfun:GXM21_09470.
- D-fructose-6-phosphate + L-Glutamine <-> D-Glucosamine phosphate + L-Glutamate in the cytosol. Glucosamine--Fructose-6-Phosphate Aminotransferase (Isomerizing) (EC 2.6.1.16), encoded by mhg:MHY_16750 or mfun:GXM21_03470.
- NADP + 2 L-Glutamate <-> NADPH + 2-Oxoglutarate + L-Glutamine + H+ in the cytosol. GOGAT (EC 1.4.1.13), encoded by sri:SELR_21580 or mhg:MHY_28010 or mhg:MHY_04760 or bcac:CGC64_07765 or ipo:Ilyop_1750.
- H2O + NADP + L-Glutamate <-> NADPH + NH3 + 2-Oxoglutarate + H+ in the cytosol. Glutamate Dehydrogenase 2 (EC 1.4.1.3, 1.4.1.4), encoded by sri:SELR_21580 or mhg:MHY_24380 or mhg:MHY_28010 or mhg:MHY_04760 or bcac:CGC64_07765 or ipo:Ilyop_1750.
- GABA + 2-Oxoglutarate <-> 4-Oxobutanoate + L-Glutamate in the cytosol. Gaba Transaminase (EC 2.6.1.19), encoded by nmk:CHR53_16935 or mhg:MHY_09940.
- ATP + NH3 + L-Glutamate -> ADP + Phosphate + L-Glutamine + H+ in the cytosol. Glutamate-Ammonia Ligase (EC 6.3.1.2), encoded by mfun:GXM21_05270.
- H2O + L-Glutamine -> NH3 + L-Glutamate in the cytosol. GLUN (EC 3.5.1.2, 3.5.1.38, 6.3.5.4), encoded by ccha:ELD05_04985 or haxi:HAALTHF_04080n or mhg:MHY_07250 or mfun:GXM21_09730 or mhg:MHY_07260.
- H2O + ATP + L-Aspartate + L-Glutamine -> L-Asparagine + PPi + AMP + L-Glutamate + 2 H+ in the cytosol. AS (EC 6.3.5.4), encoded by ari:UM93_04515.
- H2O + L-Asparagine -> NH3 + L-Aspartate in the cytosol. ASNN (EC 3.5.1.1, 3.5.1.38), encoded by lec:LGMK_02530 or mhg:MHY_04670 or cyb:CYB_1038 or glj:GKIL_4017.
- L-Aspartate <-> NH3 + Fumarate in the cytosol. L-Aspartate ammonia-lyase (EC 3.5.1.38, 4.3.1.1), encoded by mhg:MHY_01470.
- L-Argininosuccinate <-> L-Arginine + Fumarate in the cytosol. 2-(Nomega-L-arginino)succinate arginine-lyase (fumarate-forming) (EC 4.3.2.1), encoded by mhg:MHY_20770 or cbol:CGC65_22565.
- H2O + O2 + L-Aspartate -> NH3 + H2O2 + Oxaloacetate in the cytosol. L-ASPARTATE-OXIDASE-RXN (EC 1.4.3.16, 1.4.3.2), encoded by mhg:MHY_05060.
- ATP + L-Aspartate + Citrulline -> PPi + AMP + 2 H+ + L-Argininosuccinate in the cytosol. ARGSS (EC 6.3.4.5), encoded by mhg:MHY_20760.
- 2-Oxoglutaramate + H2O <-> NH3 + 2-Oxoglutarate in the cytosol. 2-Oxoglutaramate amidohydrolase (EC 3.5.1.-, 3.5.1.111, 3.5.1.3), encoded by mfun:GXM21_05170.

Genes: mhg:MHY_16750, mfun:GXM21_03470, ccha:ELD05_04985, haxi:HAALTHF_04080n, mhg:MHY_07250, mfun:GXM21_09730, mhg:MHY_07260, sri:SELR_21580, mhg:MHY_28010, mhg:MHY_04760, bcac:CGC64_07765, ipo:Ilyop_1750, mhg:MHY_24380, mhg:MHY_20770, cbol:CGC65_22565, mfun:GXM21_05270, ari:UM93_04515, mfun:GXM21_09470, lec:LGMK_02530, mhg:MHY_04670, cyb:CYB_1038, glj:GKIL_4017, nmk:CHR53_16935, mhg:MHY_09940, mhg:MHY_27860, mhg:MHY_01470, mhg:MHY_05060, mhg:MHY_20760, mfun:GXM21_05170